Nicotinate and nicotinamide metabolism - Brucella melitensis M5-90
KEGG pathway bmg00760
Organism: Brucella melitensis M5-90 (Prokaryotes > Bacteria > Alphaproteobacteria > Brucella)
Projected from a reference pathway through KEGG orthologs, so not all of it need apply to this organism.
Class: Metabolism > Metabolism of cofactors and vitamins

Reactions
Nicotinate D-ribonucleotide <=> Deamino-NAD+. ATP + Nicotinate D-ribonucleotide <=> Diphosphate + Deamino-NAD+ (R03005, EC 2.7.7.18). Catalysed by nicotinate-nucleotide adenylyltransferase: BM590_A1832.
Deamino-NAD+ => NAD+. ATP + Deamino-NAD+ + Ammonia <=> AMP + Diphosphate + NAD+ (R00189, EC 6.3.1.5). Catalysed by NAD+ synthase: BM590_A1016.
Succinate semialdehyde => Succinate. Succinate semialdehyde + NAD+ + H2O <=> Succinate + NADH + H+ (R00713, EC 1.2.1.16). Catalysed by succinate-semialdehyde dehydrogenase / glutarate-semialdehyde dehydrogenase: BM590_A1631, BM590_B0368, BM590_B1088.
Succinate semialdehyde => Succinate. Succinate semialdehyde + NADP+ + H2O <=> Succinate + NADPH + H+ (R00714, EC 1.2.1.16, 1.2.1.79). Catalysed by succinate-semialdehyde dehydrogenase / glutarate-semialdehyde dehydrogenase: BM590_A1631, BM590_B0368, BM590_B1088.
Nicotinate D-ribonucleotide <=> Nicotinate. Nicotinate D-ribonucleotide + Diphosphate + ADP + Orthophosphate <=> Nicotinate + 5-Phospho-alpha-D-ribose 1-diphosphate + ATP + H2O + H+ (R01724, EC 6.3.4.21). Catalysed by nicotinate phosphoribosyltransferase: BM590_A0114.
Nicotinate D-ribonucleotide => Nicotinate D-ribonucleoside. Nicotinate D-ribonucleotide + H2O <=> Nicotinate D-ribonucleoside + Orthophosphate (R03346, EC 3.1.3.5). Catalysed by 5'/3'-nucleotidase: BM590_A0894.
Deamino-NAD+ => Nicotinate D-ribonucleotide. Deamino-NAD+ + H2O <=> AMP + Nicotinate D-ribonucleotide (R03004, EC 3.6.1.22, 3.6.1.9). Catalysed by NAD+ diphosphatase: BM590_A0036; nucleoside triphosphate diphosphatase: BM590_A1064.
Nicotinamide => Nicotinate. Nicotinamide + H2O <=> Nicotinate + Ammonia (R01268, EC 3.5.1.19). Catalysed by nicotinamidase/pyrazinamidase: BM590_A1464.
NAD+ => Nicotinamide D-ribonucleotide. NAD+ + H2O <=> AMP + Nicotinamide D-ribonucleotide (R00103, EC 3.6.1.22, 3.6.1.9). Catalysed by NAD+ diphosphatase: BM590_A0036; nucleoside triphosphate diphosphatase: BM590_A1064.
Nicotinamide D-ribonucleotide <=> NAD+. ATP + Nicotinamide D-ribonucleotide <=> Diphosphate + NAD+ (R00137, EC 2.7.7.18). Catalysed by nicotinate-nucleotide adenylyltransferase: BM590_A1832.
NAD+ => NADP+. ATP + NAD+ <=> ADP + NADP+ (R00104, EC 2.7.1.23). Catalysed by NAD+ kinase: BM590_A0947.
NAD+ <=> NADP+. NADPH + NAD+ + H+ <=> NADP+ + NADH + H+ (R13176, EC 7.1.1.1). Catalysed by proton-translocating NAD(P)+ transhydrogenase subunit alpha: BM590_B0945, BM590_B0946; proton-translocating NAD(P)+ transhydrogenase subunit beta: pntB (BM590_B0944).
Nicotinamide D-ribonucleotide => Nicotinate D-ribonucleotide. Nicotinamide D-ribonucleotide + H2O <=> Nicotinate D-ribonucleotide + Ammonia (R02322, EC 3.5.1.42). Catalysed by nicotinamide-nucleotide amidase: BM590_A1119.
Nicotinamide D-ribonucleotide => Nicotinamide-beta-riboside. Nicotinamide D-ribonucleotide + H2O <=> Nicotinamide-beta-riboside + Orthophosphate (R02323, EC 3.1.3.5). Catalysed by 5'/3'-nucleotidase: BM590_A0894.
